One subsystem of AGORA2 Staphylococcus aureus subsp aureus VRS11a, a genome-scale metabolic model of Staphylococcus aureus subsp aureus VRS11a, version 2.01: 67 reactions and 31 genes.

1. 2,3-Cyclic UMP 3-nucleotidohydrolase, EC 3.1.4.16
   2,3-cyclic UMP(1-) + H2O → 3-UMP(2-) + H+  (cytosol)
   Genes: MQU_RS06265 or MQU_RS10390

2. 2,3-Cyclic CMP 3-nucleotidohydrolase, EC 3.1.4.16
   2,3-Cyclic CMP + H2O → 3-cmp + H+  (cytosol)
   Genes: MQU_RS06265 or MQU_RS10390

3. 2,3-Cyclic AMP 3-nucleotidohydrolase, EC 3.1.4.16
   2,3-Cyclic AMP + H2O → 3-AMP(2-) + H+  (cytosol)
   Genes: MQU_RS06265 or MQU_RS10390

4. 2,3-Cyclic GMP 3-nucleotidohydrolase, EC 3.1.4.16
   2,3-Cyclic GMP + H2O → 3-GMP + H+  (cytosol)
   Genes: MQU_RS10390 or MQU_RS06265

5. Adenylate Kinase, EC 2.7.4.3
   AMP + ATP ⇌ 2 ADP  (cytosol)
   Genes: 1116224.3.2150_17.peg

6. adenylate kinase (Inorganic triphosphate), EC 2.7.4.3
   AMP + triphosphate(5-) ⇌ ADP + Diphosphate  (cytosol)
   Genes: MQU_RS16375

7. Adentylate Kinase (GTP), EC 2.7.4.10, 2.7.4.4
   AMP + GTP ⇌ ADP + GDP  (cytosol)
   Genes: 1116224.3.2150_17.peg

8. Adenylate Cyclase, EC 4.6.1.1
   ATP → 3,5-cyclic AMP(1-) + Diphosphate  (cytosol)
   Genes: MQU_RS10290 or MQU_RS10290

9. ADPribose Diphosphatase, EC 3.6.1.13
   ADPribose + H2O → AMP + 2 H+ + alpha-D-Ribose 5-phosphate  (cytosol)
   Genes: MQU_RS12745

10. 3, 5-Bisphosphate Nucleotidase, EC 3.1.3.7, 3.1.3.97
   H2O + adenosine 3,5-bismonophosphate(4-) → AMP + phosphate  (cytosol)

11. ATPcytidine 5-Phosphotransferase, EC 2.7.1.213, 2.7.1.48
   ATP + Cytidine → ADP + CMP + H+  (cytosol)
   Genes: MQU_RS13290

12. cytidine kinase (GTP), EC 2.7.1.213, 2.7.1.48
   Cytidine + GTP → CMP + GDP + H+  (cytosol)
   Genes: MQU_RS13290

13. Cytidylate Kinase (CMP), EC 2.7.4.14, 2.7.4.25
   ATP + CMP ⇌ ADP + CDP  (cytosol)
   Genes: MQU_RS12625

14. adenylate kinase (CTP)
   AMP + CTP ⇌ ADP + CDP  (cytosol)
   Genes: 1116224.3.2150_17.peg

15. Nucleoside-Diphosphate Kinase (ATP:CDP), EC 2.7.4.6
   ATP + CDP ⇌ ADP + CTP  (cytosol)
   Genes: MQU_RS12585

16. ribonucleoside-triphosphate reductase (CTP), EC 1.17.4.2
   CTP + Reduced thioredoxin → dCTP + H2O + Oxidized thioredoxin  (cytosol)
   Genes: MQU_RS18280

17. adenylate kinase (dCTP)
   AMP + dCTP ⇌ ADP + dCDP  (cytosol)
   Genes: 1116224.3.2150_17.peg

18. Cytidylate Kinase (dCMP), EC 2.7.4.13, 2.7.4.14, 2.7.4.25
   ATP + dCMP ⇌ ADP + dCDP  (cytosol)
   Genes: MQU_RS12625

19. Nucleoside-Diphosphate Kinase (ATP:dCDP), EC 2.7.4.6
   ATP + dCDP ⇌ ADP + dCTP  (cytosol)
   Genes: MQU_RS12585

20. Ribonucleoside-Diphosphate Reductase (CDP), EC 1.17.4.1
   CDP + Reduced thioredoxin → dCDP + H2O + Oxidized thioredoxin  (cytosol)
   Genes: MQU_RS09085 and MQU_RS09090 and MQU_RS09080

21. Deoxyuridine Kinase (ATP:Deoxyuridine), EC 2.7.1.145, 2.7.1.21
   ATP + Deoxyuridine → ADP + dUMP + H+  (cytosol)
   Genes: MQU_RS15830

22. Thymidylate Synthase, EC 2.1.1.45
   dUMP + 5,10-Methylenetetrahydrofolate → 7,8-Dihydrofolate + dTMP  (cytosol)
   Genes: 1116224.3.1376_20.peg or 1116224.3.2809_20.peg

23. DTMP Kinase, EC 2.7.4.12, 2.7.4.13, 2.7.4.9
   ATP + dTMP → ADP + dTDP  (cytosol)
   Genes: MQU_RS07790

24. adenylate kinase (dTTP)
   AMP + dTTP ⇌ ADP + dTDP  (cytosol)
   Genes: 1116224.3.2150_17.peg

25. Nucleoside-Diphosphate Kinase (ATP:dTDP), EC 2.7.4.6
   ATP + dTDP ⇌ ADP + dTTP  (cytosol)
   Genes: MQU_RS12585

26. Deoxyuridine Phosphorylase, EC 2.4.2.1, 2.4.2.2, 2.4.2.3, 2.4.2.4
   Deoxyuridine + phosphate ⇌ 2-Deoxy-D-ribose 1-phosphate + uracil  (cytosol)
   Genes: (MQU_RS06220 or MQU_RS15925) or MQU_RS15915

27. Inosine hydrolase, EC 3.2.2.8
   H2O + Inosine → Hypoxanthine + D-ribose  (cytosol)
   Genes: MQU_RS06740

28. Nucleoside-Diphosphate Kinase (ATP:GDP), EC 2.7.4.6
   ATP + GDP ⇌ ADP + GTP  (cytosol)
   Genes: MQU_RS12585

29. Nucleoside-Diphosphate Kinase (ATP:UDP), EC 2.7.4.6
   ATP + UDP ⇌ ADP + UTP  (cytosol)
   Genes: 1116224.3.1417_16.peg

30. CTP Synthase (NH3), EC 6.3.4.2
   ATP + Ammonium + UTP → ADP + CTP + 2 H+ + phosphate  (cytosol)
   Genes: MQU_RS15870

31. UTPcytidine 5-phosphotransferase, EC 2.7.1.48
   Cytidine + UTP → CMP + H+ + UDP  (cytosol)
   Genes: MQU_RS13290

32. ribonucleoside-triphosphate reductase (UTP), EC 1.17.4.2
   Reduced thioredoxin + UTP → dUTP + H2O + Oxidized thioredoxin  (cytosol)
   Genes: MQU_RS18280

33. adenylate kinase (dUTP)
   AMP + dUTP ⇌ ADP + dUDP  (cytosol)
   Genes: 1116224.3.2150_17.peg

34. Nucleoside-Diphosphate Kinase (ATP:dUDP), EC 2.7.4.6
   ATP + dUDP ⇌ ADP + dUTP  (cytosol)
   Genes: MQU_RS12585

35. Uridine triphosphate:AMP phosphotransferase, EC 2.7.4.10
   AMP + UTP ⇌ ADP + UDP  (cytosol)
   Genes: 1116224.3.2150_17.peg

36. 5-Nucleotidase (AMP), EC 3.1.3.5
   AMP + H2O → Adenosine + phosphate  (cytosol)
   Genes: MQU_RS18885

37. Purine-Nucleoside Phosphorylase (Adenosine), EC 2.4.2.1
   Adenosine + phosphate ⇌ Adenine + alpha-D-Ribose 1-phosphate  (cytosol)
   Genes: MQU_RS06220 or MQU_RS15925

38. Purine-Nucleoside Phosphorylase (Xanthosine), EC 2.4.2.-, 2.4.2.1
   phosphate + xanthosine ⇌ alpha-D-Ribose 1-phosphate + Xanthine  (cytosol)
   Genes: MQU_RS06220 or MQU_RS15925

39. Ribonucleoside-Diphosphate Reductase (ADP), EC 1.17.4.1
   ADP + Reduced thioredoxin → dADP + H2O + Oxidized thioredoxin  (cytosol)
   Genes: MQU_RS09080 and MQU_RS09090 and MQU_RS09085

40. adenylate kinase (dATP)
   AMP + dATP ⇌ ADP + dADP  (cytosol)
   Genes: 1116224.3.2150_17.peg

41. guanylate kinase (GMPdATP), EC 2.7.4.8
   dATP + GMP ⇌ dADP + GDP  (cytosol)
   Genes: MQU_RS11300

42. Nucleoside-Diphosphate Kinase (ATP:dADP), EC 2.7.4.6
   ATP + dADP ⇌ ADP + dATP  (cytosol)
   Genes: MQU_RS12585

43. ATP:AMP Phosphotransferase Ec:2.7.4.11
   ATP + dAMP(2-) ⇌ ADP + dADP  (cytosol)
   Genes: MQU_RS16375

44. Ribonucleoside-Diphosphate Reductase (GDP), EC 1.17.4.1
   GDP + Reduced thioredoxin → dGDP + H2O + Oxidized thioredoxin  (cytosol)
   Genes: MQU_RS09090 and MQU_RS09085 and MQU_RS09080

45. adenylate kinase (dGTP)
   AMP + dGTP ⇌ ADP + dGDP  (cytosol)
   Genes: 1116224.3.2150_17.peg

46. Deoxyguanylate Kinase (dGMP:ATP), EC 2.7.4.12, 2.7.4.13, 2.7.4.8
   ATP + dGMP ⇌ ADP + dGDP  (cytosol)
   Genes: MQU_RS11300

47. Nucleoside-Diphosphate Kinase (ATP:dGDP), EC 2.7.4.6
   ATP + dGDP ⇌ ADP + dGTP  (cytosol)
   Genes: MQU_RS12585

48. Ribonucleoside-Diphosphate Reductase (UDP), EC 1.17.4.1
   Reduced thioredoxin + UDP → dUDP + H2O + Oxidized thioredoxin  (cytosol)
   Genes: MQU_RS09080 and MQU_RS09090 and MQU_RS09085

49. ribonucleoside-triphosphate reductase (ATP), EC 1.17.4.2
   ATP + Reduced thioredoxin → dATP + H2O + Oxidized thioredoxin  (cytosol)
   Genes: MQU_RS18280

50. ribonucleoside-triphosphate reductase (GTP), EC 1.17.4.2
   GTP + Reduced thioredoxin → dGTP + H2O + Oxidized thioredoxin  (cytosol)
   Genes: MQU_RS18280

51. Thymidine Kinase (ATP:Thymidine), EC 2.7.1.145, 2.7.1.21
   ATP + Thymidine → ADP + dTMP + H+  (cytosol)
   Genes: MQU_RS15830

52. uridylate kinase (UMP), EC 2.7.4.22
   ATP + UMP → ADP + UDP  (cytosol)

53. Adenylosuccinate Synthase, EC 6.3.4.4
   L-aspartate + GTP + IMP → N6-(1,2-Dicarboxyethyl)-AMP + GDP + 2 H+ + phosphate  (cytosol)
   Genes: 1116224.3.2647.peg

54. ITPcytidine 5-phosphotransferase, EC 2.7.4.14
   Cytidine + ITP(3-) → CMP + H+ + IDP(3-)  (cytosol)
   Genes: MQU_RS12625

55. Nucleoside-Diphosphate Kinase (ATP:IDP), EC 2.7.4.6
   ATP + IDP(3-) ⇌ ADP + ITP(3-)  (cytosol)
   Genes: MQU_RS12585

56. Deoxyadenosine Kinase, EC 2.7.1.145, 2.7.1.74, 2.7.1.76
   ATP + 2-deoxyadenosine → ADP + dAMP(2-) + H+  (cytosol)
   Genes: (MQU_RS08215 or MQU_RS08210) and (MQU_RS08210 or MQU_RS08215)

57. 5-Nucleotidase (dAMP), EC 3.1.3.5, 3.1.3.89
   dAMP(2-) + H2O → 2-deoxyadenosine + phosphate  (cytosol)
   Genes: MQU_RS18885

58. Guanylate Kinase (GMP:ATP), EC 2.7.4.8
   ATP + GMP ⇌ ADP + GDP  (cytosol)
   Genes: MQU_RS11300

59. GMP Reductase, EC 1.7.1.7
   GMP + 2 H+ + NADPH → IMP + NADP+ + Ammonium  (cytosol)
   Genes: 1116224.3.1288.peg

60. IMP Dehydrogenase, EC 1.1.1.205
   H2O + IMP + NAD+ → H+ + NADH + Xanthosine 5-phosphate  (cytosol)
   Genes: 1116224.3.398_21.peg

61. GMP Synthase, EC 6.3.5.2
   ATP + L-glutamine + H2O + Xanthosine 5-phosphate → AMP + L-glutamate + GMP + 2 H+ + Diphosphate  (cytosol)
   Genes: 1116224.3.397_17.peg

62. 5-Nucleotidase (GMP), EC 3.1.3.5
   GMP + H2O → Guanosine + phosphate  (cytosol)
   Genes: MQU_RS18885

63. Guanosine ribohydrolase, EC 3.2.2.1
   Guanosine + H2O → Guanine + D-ribose  (cytosol)
   Genes: MQU_RS06740

64. 5-Nucleotidase (XMP), EC 3.1.3.5
   H2O + Xanthosine 5-phosphate → phosphate + xanthosine  (cytosol)
   Genes: MQU_RS18885

65. Xanthosine hydrolase, EC 3.2.2.8
   H2O + xanthosine → D-ribose + Xanthine  (cytosol)
   Genes: MQU_RS06740

66. 5-Nucleotidase (dGMP), EC 3.1.3.5, 3.1.3.89
   dGMP + H2O → Deoxyguanosine + phosphate  (cytosol)
   Genes: MQU_RS18885

67. ATP:Deoxyguanosine 5-Phosphotransferase, EC 2.7.1.113
   ATP + Deoxyguanosine → ADP + dGMP + H+  (cytosol)
   Genes: (MQU_RS08210 or MQU_RS08215) and (MQU_RS08210 or MQU_RS08215)

Subsystem: Nucleotide interconversion